Cardiolipin Biosynthesis CL(14:0/18:1(11Z)/20:0/20:0) (SMP0008423, PW009281)

Organism: Saccharomyces cerevisiae
Category: Metabolite Pathway / Metabolic

Description
The biosynthesis of cardiolipin (CL) begins in the endoplasmic reticulum. Glycerone phosphate interacts with an NADPH resulting in the release of NADP and glycerol 3-phosphate. Glycerol 3-phosphate reacts with glycerol-3-phosphate O-acyltransferase resulting in the release of 1-acyl-sn-glycerol 3-phosphate (lysophosphatidic acid or LysoPA). The resulting compound reacts with an acyl-CoA via lysophosphatidate acyltransferase, resulting in the release of a phosphatidic acid (PA or 1,2-diacyl-sn-glycerol 3-phosphate). Phosphatidic acid is transported to the mitochondrial outer membrane. Once in, it gets transported into the mitochondrial inner membrane. The phosphatidic acid reacts with cytidine triphosphate through a phosphatidate cytidyltransferase resulting in the release of a CDP-diacylglycerol (CDP-DG). The resulting compound reacts with a glycerol 3-phosphate through a CDP-diacylglycerol-glycerol-3-phosphate 3-phosphatidyltransferase resulting in the release of cytidine monophosphate and phosphatidylglycerophosphate (PGP). PGP reacts with phosphatidylglycerophosphatase GEP4 resulting in the release of phosphatidylglycerol (PG). PG reacts with a CDP-DG through a cardiolipin synthase resulting in the release of CL and cytidine monophosphate. Cardiolipin remodelling begins with the removal of an acyl chain to form 1-monolysocardiolipin (1-MLCL) via the lipase Cld1p. This is followed by the enzyme Taz1p transferring an acyl chain from a phospholipid (e.g. phosphatidylcholine) to reform cardiolipin.

Proteins
Glycerol-3-phosphate O-acyltransferase 2 (GPT2, P36148); Glycerol-3-phosphate O-acyltransferase 1 (SCT1, P32784); acyl-CoA:lyso-phospholipid acyltransferase (ALE1, Q08548); Probable 1-acyl-sn-glycerol-3-phosphate acyltransferase (SLC1, P33333); Lipase 4 (TGL4, P36165); Lysophosphatidic acid:oleoyl-CoA acyltransferase 1 (LOA1, Q06508); Lipase 5 (TGL5, Q12043); CDP-diacylglycerol--glycerol-3-phosphate 3-phosphatidyltransferase (PGS1, P25578); Phosphatidate cytidylyltransferase, mitochondrial (TAM41, P53230); Phosphatidylglycerophosphatase GEP4, mitochondrial (GEP4, P38812); Protein UPS1, mitochondrial (UPS1, Q05776); Mitochondrial distribution and morphology protein 34 (MDM34, P53083); Phosphatidate cytidylyltransferase (CDS1, P38221); Mitochondrial distribution and morphology protein 35 (MDM35, O60200); Maintenance of mitochondrial morphology protein 1 (MMM1, P41800); Mitochondrial distribution and morphology protein 10 (MDM10, P18409); Mitochondrial distribution and morphology protein 12 (MDM12, Q92328); Cardiolipin synthase (CMP-forming) (CRD1, Q07560); lipase Cldp1 (CENPK1137D_3078, N1P9W4); transacylase Taz1p (CENPK1137D_1833, N1NWI7)

Metabolites
(2E)-Hexadecenoyl-CoA; 1-MLCL(0:0/16:0/16:0/16:0); 1-palmitoylglycerol 3-phosphate; 2-MLCL(16:0/16:0/16:0/0:0); CDP-DG(14:0/18:1(11Z)); CDP-DG(20:0/20:0); CL(14:0/18:1(11Z)/20:0/20:0); Coenzyme A; Cytidine monophosphate; Cytidine triphosphate; Glycerol 3-phosphate; Glycerone phosphate; Hydrogen Ion; NADP; NADPH; PA(14:0/18:1(11Z)); PG(14:0/18:1(11Z)); PGP(14:0/18:1(11Z)); Palmityl-CoA; Phosphate; Pyrophosphate; Water

Reactions
1. Hydrogen Ion + Glycerone phosphate + NADPH => NADP + Glycerol 3-phosphate
2. (2E)-Hexadecenoyl-CoA + Glycerol 3-phosphate => Coenzyme A + 1-palmitoylglycerol 3-phosphate; enzyme: Glycerol-3-phosphate O-acyltransferase (GPT2, SCT1)
3. Palmityl-CoA + 1-palmitoylglycerol 3-phosphate => Coenzyme A + PA(14:0/18:1(11Z)); enzyme: oleoyl-CoA: lysophosphatidate acyltransferase (LOA1, ALE1, TGL4, SLC1, TGL5)
4. Transport: PA(14:0/18:1(11Z)) [Mitochondrial Outer Membrane] => PA(14:0/18:1(11Z)) [Inner Membrane]; transporter: Ups1/Mdm35p heterodimer (UPS1, MDM35)
5. Transport: PA(14:0/18:1(11Z)) [Endoplasmic Reticulum] => PA(14:0/18:1(11Z)) [Mitochondrial Outer Membrane]; transporter: ERMES COMPLEX (MMM1, MDM12, MDM10, MDM34)
6. Cytidine triphosphate + Hydrogen Ion + PA(14:0/18:1(11Z)) => CDP-DG(14:0/18:1(11Z)) + Pyrophosphate; enzyme: Phosphatidate cytidylyltransferase (CDS1, TAM41); EC 2.7.7.41
7. CDP-DG(14:0/18:1(11Z)) + Glycerol 3-phosphate => Cytidine monophosphate + Hydrogen Ion + PGP(14:0/18:1(11Z)); enzyme: CDP-diacylglycerol--glycerol-3-phosphate 3-phosphatidyltransferase (PGS1); EC 2.7.8.5
8. Water + PGP(14:0/18:1(11Z)) => Phosphate + PG(14:0/18:1(11Z)); enzyme: Phosphatidylglycerophosphatase GEP4, mitochondrial (GEP4); EC 3.1.3.27
9. CDP-DG(20:0/20:0) + PG(14:0/18:1(11Z)) => Cytidine monophosphate + Hydrogen Ion + CL(14:0/18:1(11Z)/20:0/20:0); enzyme: Cardiolipin synthase (CMP-forming) (CRD1); EC 2.7.8.41
10. CL(14:0/18:1(11Z)/20:0/20:0) => CL(14:0/18:1(11Z)/20:0/20:0) (the change is not specified)
11. CL(14:0/18:1(11Z)/20:0/20:0) => 1-MLCL(0:0/16:0/16:0/16:0); enzyme: lipase Cldp1 (CENPK1137D_3078)
12. 1-MLCL(0:0/16:0/16:0/16:0) => 2-MLCL(16:0/16:0/16:0/0:0)
13. 2-MLCL(16:0/16:0/16:0/0:0) => 2-MLCL(16:0/16:0/16:0/0:0) (the change is not specified)
14. 2-MLCL(16:0/16:0/16:0/0:0) => CL(14:0/18:1(11Z)/20:0/20:0); enzyme: transacylase Taz1p (CENPK1137D_1833)

References
PMID 8196651, PMID 7961476, PMID 15210723, PMID 7476212, PMID 8789261, PMID 9169874, PMID 11544256, PMID 8196765, PMID 24374639, PMID 7608137, PMID 1332308, PMID 8972579, PMID 8203164